AGORA2 Escherichia coli KTE43: Zeatin biosynthesis
Organism: Escherichia coli KTE43
3 reactions and 4 genes.

reaction | equation | compartment | EC | gene rule | PMID
2-Isopentenyl-diphosphate:ATP delta2-isopentenyltransferase | ATP + Dimethylallyl diphosphate + proton ⇌ Isopentenyladenosine-5-triphosphate + Diphosphate | cytosol | - | WP_000764750.1 or WGG_RS06910 | -
O-Acetyl-L-serine acetate-lyase (adding N6-substituted adenine) | O-Acetyl-L-serine + trans-Zeatin ⇌ Acetate + proton + Lupinate | cytosol | - | WP_001109185.1 or WP_001082216.1 | -
2-Isopentenyl-diphosphate:ADP delta2-isopentenyltransferase | ADP + Dimethylallyl diphosphate + proton ⇌ Isopnetenyladenosine-5-diphosphate + Diphosphate | cytosol | - | WGG_RS06910 or WP_000764750.1 | -

Genes: WP_000764750.1, WGG_RS06910, WP_001109185.1, WP_001082216.1